One subsystem of Path2Models BMID000000141239, a genome-scale metabolic model of Clostridium beijerinckii (strain ATCC 51743 / NCIMB 8052): 7 reactions and 22 genes.
The model assigns no subsystems; reactions are grouped by the KEGG pathway of their KEGG reaction, so a group may be only a fragment of its pathway. Arrows are two-way because the pipeline did not curate directions.

- H(+) + beta-D-glucose 6-phosphate(2-) + ADP <=> ATP + D-glucopyranose in the intracellular. ATP:D-glucose 6-phosphotransferase (EC 2.7.1.1, 2.7.1.2), encoded by Cbei_3517 or Cbei_4565 or Cbei_4895.
- H(+) + dTDP-4-dehydro-6-deoxy-L-mannose(2-) + NADPH <=> NADP(+) + dTDP-6-deoxy-beta-L-mannose in the intracellular. dTDP-6-deoxy-L-talose:NADP+ 4-oxidoreductase (EC 1.1.1.133, 1.1.1.134), encoded by Cbei_2579 or Cbei_4752 or MetaCyc_GHL5_2667_MONOMER or MetaCyc_GHL5_4854_MONOMER.
- dTDP-4-dehydro-6-deoxy-L-mannose(2-) <=> dTDP-4-dehydro-6-deoxy-alpha-D-glucose in the intracellular. dTDP-4-dehydro-6-deoxy-D-glucose 3,5-epimerase (EC 5.1.3.13), encoded by Cbei_2601 or Cbei_4755 or MetaCyc_GHL5_2689_MONOMER or MetaCyc_GHL5_4857_MONOMER.
- H2O + dTDP-4-dehydro-6-deoxy-alpha-D-glucose <=> dTDP-alpha-D-glucose in the intracellular. dTDPglucose 4,6-hydro-lyase (EC 4.2.1.46), encoded by Cbei_2578 or Cbei_4712 or Cbei_4754 or MetaCyc_GHL5_2666_MONOMER or MetaCyc_GHL5_4856_MONOMER.
- H(+) + diphosphate(3-) + dTDP-alpha-D-glucose <=> H(+) + dTTP(3-) + alpha-D-glucose 1-phosphate(2-) in the intracellular. dTTP:alpha-D-glucose-1-phosphate thymidylyltransferase (EC 2.7.7.24, 2.7.7.33), encoded by Cbei_2602 or Cbei_4756 or MetaCyc_GHL5_2690_MONOMER or MetaCyc_GHL5_4858_MONOMER.
- beta-D-glucose 6-phosphate(2-) <=> alpha-D-glucose 1-phosphate(2-) in the intracellular. alpha-D-Glucose 1-phosphate 1,6-phosphomutase (EC 5.4.2.2, 5.4.2.5), encoded by Cbei_0983.
- H(+) + NADH(2-) + 2,4,6/3,5-pentahydroxycyclohexanone <=> myo-inositol + NAD(+) in the intracellular. myo-Inositol:NAD+ 2-oxidoreductase (EC 1.1.1.18), encoded by Cbei_4547.

Subsystem: Streptomycin biosynthesis